A KEGG organism pathway
Organism: Flavobacterium psychrophilum Z2 (Prokaryotes > Bacteria > Bacteroidota > Flavobacterium)
Projected from a reference pathway through KEGG orthologs, so not all of it need apply to this organism.

Reactions:
L-Selenocysteine => L-Alanine + Hydrogen selenide. L-Selenocysteine + Reduced acceptor <=> Hydrogen selenide + L-Alanine + Acceptor (R03599, EC 4.4.1.16). Catalysed by cysteine desulfurase / selenocysteine lyase: AMR72_10410.
Selenate => Adenylyl selenate. ATP + Selenate <=> Diphosphate + Adenylyl selenate (R04929, EC 2.7.7.4). Catalysed by sulfate adenylyltransferase subunit 1: AMR72_13785; sulfate adenylyltransferase subunit 2: AMR72_13780.
L-Selenocystathionine => Selenohomocysteine. L-Selenocystathionine + H2O <=> Selenohomocysteine + Ammonia + Pyruvate (R04941, EC 4.4.1.13). Catalysed by cysteine-S-conjugate beta-lyase: AMR72_10680.
Selenohomocysteine => L-Selenomethionine. Selenohomocysteine + 5-Methyltetrahydropteroyltri-L-glutamate <=> L-Selenomethionine + Tetrahydropteroyltri-L-glutamate (R09365, EC 2.1.1.13, 2.1.1.14). Catalysed by 5-methyltetrahydrofolate--homocysteine methyltransferase: AMR72_07225; 5-methyltetrahydropteroyltriglutamate--homocysteine methyltransferase: AMR72_07090.
L-Selenomethionine => Methaneselenol. L-Selenomethionine + H2O <=> Methaneselenol + Ammonia + 2-Oxobutanoate (R04770, EC 4.4.1.11). Catalysed by methionine-gamma-lyase: AMR72_01210.
L-Selenomethionine => Selenomethionyl-tRNA(Met). ATP + L-Selenomethionine + tRNA(Met) <=> AMP + Diphosphate + Selenomethionyl-tRNA(Met) (R04773, EC 6.1.1.10). Catalysed by methionyl-tRNA synthetase: AMR72_09535.
Selenite => Hydrogen selenide. Hydrogen selenide + 3 NADP+ + 3 H2O <=> Selenite + 3 NADPH + 5 H+ (R03596, EC 1.8.1.9). Catalysed by thioredoxin reductase (NADPH): AMR72_14485, AMR72_08070.
Methylselenic acid => Methaneselenol. 2 NADPH + 2 H+ + Methylselenic acid <=> 2 NADP+ + 2 H2O + Methaneselenol (R09372, EC 1.8.1.9). Catalysed by thioredoxin reductase (NADPH): AMR72_14485, AMR72_08070.

This pathway is Selenocompound metabolism - Flavobacterium psychrophilum Z2.
KEGG pathway fpsz00450
Class: Metabolism > Metabolism of other amino acids
